Aminobenzoate degradation in Fusobacterium hwasookii ChDC F174
Subsystem of 1307442.5 (emmamglass/PATHGENN), a genome-scale metabolic model of Fusobacterium hwasookii ChDC F174. It holds 5 reactions and 8 genes.
The model file names no subsystems; reactions are grouped by the subsystem or pathway that their identifiers have in BiGG, VMH, KEGG or MetaCyc, so a group may be only a fragment of its pathway.
The model names genes by KEGG entries, such as bhm:D558_0941. These are probably homologs, not this organism's own genes.

1. (S)-2-Hydroxy-2-Phenylacetate:Acceptor 2-Oxidoreductase, EC 1.1.99.31
   (S)-Mandelate + FMN ⇌ Benzoylformate + FMNH2  (cytosol)
   Genes: bhm:D558_0941

2. 3-hydroxy-5-oxohexanoyl-CoA:acetate CoA-transferase, EC 2.8.3.-, 2.8.3.8
   3-Hydroxy-5-oxohexanoate + Acetyl-CoA ⇌ 3-Hydroxy-5-oxohexanoyl-CoA + Acetate  (cytosol)
   Genes: fhw:RN87_00350 or fhw:RN87_00345

3. rxn07541, EC 1.7.1.-
   o-Nitrobenzoate + 2 NADPH + 2 H+ ⇌ o-Hydroxylaminobenzoate + H2O + 2 NADP  (cytosol)
   Genes: ag:BAF56676

4. 4-Nitrophenylphosphatase, EC 3.1.3.1, 3.1.3.2, 3.1.3.41
   4-Nitrophenyl phosphate + H2O ⇌ PNP + Phosphate  (cytosol)
   Genes: fhw:RN87_01880 or fhw:RN87_09595

5. Acylamide aminohydrolase, EC 3.5.1.4
   Benzamide + H2O → NH3 + Benzoate  (cytosol)
   Genes: vei:Veis_0353 or lagg:B0E33_10030